Organism: Saccharomyces cerevisiae S288C
Source: YMDB

Proteins
Probable 1-acyl-sn-glycerol-3-phosphate acyltransferase (SLC1, YDL052C, P33333); Glycerol-3-phosphate O-acyltransferase 1 (GPT1, YBL011W, P32784); Glycerol-3-phosphate O-acyltransferase 2 (GPT2, YKR067W, P36148); Lysophospholipid acyltransferase (ALE1, YOR175C, Q08548); CDP-diacylglycerol--glycerol-3-phosphate 3-phosphatidyltransferase (PGS1, YCL004W, P25578); Phosphatidate cytidylyltransferase (CDS1, YBR029C, P38221); Cardiolipin synthase (CRD1, YDL142C, Q07560); Lipase 5 (TGL5, YOR081C, Q12043); Lipase 4 (TGL4, YKR089C, P36165); Phosphatidylglycerophosphatase GEP4, mitochondrial (GEP4, YHR100C, P38812); Taz1p (N1NWI7); Cld1p (N1P9W4); Mitochondrial distribution and morphology protein 35 (MDM35, YKL053C-A, O60200); Mitochondrial distribution and morphology protein 10 (MDM10, YAL010C, P18409); Maintenance of mitochondrial morphology protein 1 (MMM1, YLL006W, P41800); Mitochondrial distribution and morphology protein 34 (MDM34, YGL219C, P53083); Phosphatidate cytidylyltransferase, mitochondrial (TAM41, YGR046W, P53230); Protein UPS1, mitochondrial (UPS1, YLR193C, Q05776); Lysophosphatidic acid:oleoyl-CoA acyltransferase 1 (LOA1, YPR139C, Q06508); Mitochondrial distribution and morphology protein 12 (MDM12, YOL009C, Q92328)

Metabolites
Coenzyme A; Glycerol 3-phosphate; Pyrophosphate; LPA(16:0/0:0); Cytidine triphosphate; Palmityl-CoA; Dihydroxyacetone phosphate; Cytidine monophosphate; NADPH; NADP; hexadec-2-enoyl-CoA; palmitoyl-CoA; hydron; water; phosphate; PA(16:0/16:1(9Z)); CL(10:0/15:1(9Z)/16:1(11Z)/25:1(9Z)); 1-MLCL(0:0/16:0/16:0/16:0); 2-MLCL(16:0/16:0/16:0/0:0); CDP-DG(10:0/15:1(9Z)); CDP-DG(16:1(11Z)/25:1(9Z)); PA(10:0/15:1(9Z)); PGP(16:0/16:0); PG(16:0/16:0); Glycerone phosphate

Reactions of these enzymes among the pathway's metabolites
1. PA(10:0/15:1(9Z)) + Hydrogen Ion + Cytidine triphosphate => Pyrophosphate + CDP-DG(10:0/15:1(9Z)); enzyme: Phosphatidate cytidylyltransferase (CDS1), Phosphatidate cytidylyltransferase, mitochondrial (TAM41)
2. CDP-DG(10:0/15:1(9Z)) + Glycerol 3-phosphate => PGP(16:0/16:0) + Hydrogen Ion + Cytidine monophosphate; enzyme: CDP-diacylglycerol--glycerol-3-phosphate 3-phosphatidyltransferase (PGS1)
3. PGP(16:0/16:0) + water => phosphate + PG(16:0/16:0); enzyme: Phosphatidylglycerophosphatase GEP4, mitochondrial (GEP4)
4. PG(16:0/16:0) + CDP-DG(16:1(11Z)/25:1(9Z)) => Cytidine monophosphate + Hydrogen Ion + CL(10:0/15:1(9Z)/16:1(11Z)/25:1(9Z)); enzyme: Cardiolipin synthase (CRD1)
5. CL(10:0/15:1(9Z)/16:1(11Z)/25:1(9Z)) => 1-MLCL(0:0/16:0/16:0/16:0); enzyme: Cld1p (N1P9W4)
6. 2-MLCL(16:0/16:0/16:0/0:0) => CL(10:0/15:1(9Z)/16:1(11Z)/25:1(9Z)); enzyme: Taz1p (N1NWI7)

Pathway: Cardiolipin Biosynthesis CL(10:0/15:1(9Z)/16:1(11Z)/25:1(9Z)) (PW005077)